Pentose phosphate pathway in an organism or community that the file does not name
Subsystem of ModelinRefCondition_5mta (SystemsBioinformatics/cbmpy), a genome-scale metabolic model of an organism or community that the file does not name. It holds 12 reactions.
The model file names no subsystems; reactions are grouped by the subsystem or pathway that their identifiers have in BiGG, VMH, KEGG or MetaCyc, so a group may be only a fragment of its pathway.

reaction | equation | compartment | EC | gene rule | PMID
G6PBDH: beta-D-Glucose-6-phosphate_NADP+ 1-oxoreductase | D-Glucose 6-phosphate + NADP+ => H+ + NADPH + 6-phospho-D-glucono-1,5-lactone | cytosol | 1.1.1.363, 1.1.1.49 | - | -
PGL: 6-phosphogluconolactonase | H2O + 6-phospho-D-glucono-1,5-lactone => H+ + 6-Phospho-D-gluconate | cytosol | 3.1.1.31 | - | -
GND: phosphogluconate dehydrogenase | NADP+ + 6-Phospho-D-gluconate => CO2 + NADPH + D-Ribulose 5-phosphate | cytosol | 1.1.1.351, 1.1.1.44 | - | -
RPI: ribose-5-phosphate isomerase | alpha-D-Ribose 5-phosphate <=> D-Ribulose 5-phosphate | cytosol | 5.3.1.6 | - | -
RPE: ribulose 5-phosphate 3-epimerase | D-Ribulose 5-phosphate <=> D-Xylulose 5-phosphate | cytosol | 5.1.3.1 | - | -
TKT1: transketolase | alpha-D-Ribose 5-phosphate + D-Xylulose 5-phosphate <=> Glyceraldehyde 3-phosphate + Sedoheptulose 7-phosphate | cytosol | 2.2.1.1 | - | -
TALA: transaldolase | Glyceraldehyde 3-phosphate + Sedoheptulose 7-phosphate <=> D-Erythrose 4-phosphate + D-Fructose 6-phosphate | cytosol | 2.2.1.2 | - | -
FBA3: Sedoheptulose 1,7-bisphosphate D-glyceraldehyde-3-phosphate-lyase | Sedoheptulose 1,7-bisphosphate <=> D-Erythrose 4-phosphate + Dihydroxyacetone phosphate | cytosol | 4.1.2, 4.1.2.13 | - | -
TKT2: transketolase(2) | D-Erythrose 4-phosphate + D-Xylulose 5-phosphate <=> Glyceraldehyde 3-phosphate + D-Fructose 6-phosphate | cytosol | 2.2.1.1 | - | -
PFK_3: phosphofructokinase (s7p) | ATP + Sedoheptulose 7-phosphate => ADP + H+ + Sedoheptulose 1,7-bisphosphate | cytosol | 2.7.1, 2.7.1.11 | - | -
SBP: sedoheptulose-bisphosphatase | H2O + Sedoheptulose 1,7-bisphosphate => Phosphate + Sedoheptulose 7-phosphate | cytosol | 3.1.3.11, 3.1.3.37 | - | -
G6PDH2: glucose 6-phosphate dehydrogenase | D-Glucose 6-phosphate + NADP+ => H+ + NADPH + 6-phospho-D-glucono-1,5-lactone | cytosol | - | - | -